One subsystem of AGORA2 Klebsiella quasipneumoniae 700603, a genome-scale metabolic model of Klebsiella quasipneumoniae 700603, version 2.01: 208 reactions and 82 genes (part 2 of 2).
Reactions are grouped by the subsystem they have in other AGORA2 strains.

reaction | equation | compartment | EC | gene rule | PMID
anteisoheptadecanoyl-CDPdiacylglycerol-serine O-phosphatidyltransferase | CDP-1,2-dianteisoheptadecanoylglycerol (14-methyl-hexadecanoyl, anteiso-C17) + L-serine -> CMP + H+ + Phosphatidylserine (14-methyl-hexadecanoyl, anteiso-C17) | cytoplasm | 2.7.8.8 | KP700603_RS23625 | -
anteisoheptadecanoyl-phosphatidylserine decarboxylase | H+ + Phosphatidylserine (14-methyl-hexadecanoyl, anteiso-C17) -> CO2 + Phosphatidylethanolamine (14-methyl-hexadecanoyl, anteiso-C17) | cytoplasm | 4.1.1.65 | KP700603_RS03875 or WP_004206431.1 | -
isotetradecanoyl-glycerol-3-phosphate O-acyltransferase | Glycerol 3-phosphate + H+ + fa1coa,Iso-C14:0 CoA Isotetradecanoyl-CoA -> 1-isotetradecanoyl-sn-glycerol 3-phosphate (12-methyl-tridecanoyl, iso-C14) + CoA | cytoplasm | 2.3.1.15 | WP_004205257.1 or KP700603_RS04475 or (KP700603_RS0126570 and KP700603_RS08635) | -
isotetradecanoyl-1-acylglycerol-3-phosphate O-acyltransferase | 1-isotetradecanoyl-sn-glycerol 3-phosphate (12-methyl-tridecanoyl, iso-C14) + fa1coa,Iso-C14:0 CoA Isotetradecanoyl-CoA -> CoA + H+ + 1,2-diisotetradecanoyl-sn-glycerol 3-phosphate (12-methyl-tridecanoyl, iso-C14) | cytoplasm | 2.3.1.51 | WP_004205223.1 or KP700603_RS08775 | -
isotetradecanoyl-phosphatidate cytidylyltransferase | CTP + H+ + 1,2-diisotetradecanoyl-sn-glycerol 3-phosphate (12-methyl-tridecanoyl, iso-C14) -> CDP-1,2-diisotetradecanoylglycerol (12-methyl-tridecanoyl, iso-C14) + Diphosphate | cytoplasm | 2.7.7.41 | WP_004204449.1 or KP700603_RS12235 | -
isotetradecanoyl-CDPdiacylglycerolsn-glycerol-3-phosphate 3-phosphatidyltransferase | CDP-1,2-diisotetradecanoylglycerol (12-methyl-tridecanoyl, iso-C14) + Glycerol 3-phosphate -> CMP + H+ + Phosphatidylglycerophosphate (12-methyltridecanoyl, iso-C14) | cytoplasm | 2.7.8.5 | WP_004141115.1 or KP700603_RS16350 | -
isotetradecanoyl-Phosphatidylglycerophosphate phosphohydrolase | H2O + Phosphatidylglycerophosphate (12-methyltridecanoyl, iso-C14) -> Phosphatidylglycerol (12-methyltridecanoyl, iso-C14) + phosphate | cytoplasm | 3.1.3.27 | WP_004177266.1 or KP700603_RS10570 or KP700603_RS14670 or WP_004203878.1 | -
isotetradecanoyl-CDPdiacylglycerol-serine O-phosphatidyltransferase | CDP-1,2-diisotetradecanoylglycerol (12-methyl-tridecanoyl, iso-C14) + L-serine -> CMP + H+ + Phosphatidylserine (12-methyl-tridecanoyl, iso-C14) | cytoplasm | 2.7.8.8 | KP700603_RS23625 | -
isotetradecanoyl-phosphatidylserine decarboxylase | H+ + Phosphatidylserine (12-methyl-tridecanoyl, iso-C14) -> CO2 + Phosphatidylethanolamine (12-methyl-tridecanoyl, iso-C14) | cytoplasm | 4.1.1.65 | KP700603_RS03875 or WP_004206431.1 | -
isopentadecanoyl-glycerol-3-phosphate O-acyltransferase | Glycerol 3-phosphate + H+ + fa3coa,Iso-C15:0 CoA Isopentadecanoyl-CoA -> 1-isopentadecanoyl-sn-glycerol 3-phosphate (13-methyl-tetradecanoyl, iso-C15) + CoA | cytoplasm | 2.3.1.15 | WP_004205257.1 or KP700603_RS04475 or (KP700603_RS08635 and KP700603_RS0126570) | -
isopentadecanoyl-1-acylglycerol-3-phosphate O-acyltransferase | 1-isopentadecanoyl-sn-glycerol 3-phosphate (13-methyl-tetradecanoyl, iso-C15) + fa3coa,Iso-C15:0 CoA Isopentadecanoyl-CoA -> CoA + H+ + 1,2-diisopentadecanoyl-sn-glycerol 3-phosphate (13-methyl-tetradecanoyl, iso-C15) | cytoplasm | 2.3.1.51 | KP700603_RS08775 or WP_004205223.1 | -
isopentadecanoyl-phosphatidate cytidylyltransferase | CTP + H+ + 1,2-diisopentadecanoyl-sn-glycerol 3-phosphate (13-methyl-tetradecanoyl, iso-C15) -> CDP-1,2-diisopentadecanoylglycerol (13-methyl-tetradecanoyl, iso-C15) + Diphosphate | cytoplasm | 2.7.7.41 | WP_004204449.1 or KP700603_RS12235 | -
isopentadecanoyl-CDPdiacylglycerolsn-glycerol-3-phosphate 3-phosphatidyltransferase | CDP-1,2-diisopentadecanoylglycerol (13-methyl-tetradecanoyl, iso-C15) + Glycerol 3-phosphate -> CMP + H+ + Phosphatidylglycerophosphate (13-methyltetradecanoyl, iso-C15) | cytoplasm | 2.7.8.5 | WP_004141115.1 or KP700603_RS16350 | -
isopentadecanoyl-Phosphatidylglycerophosphate phosphohydrolase | H2O + Phosphatidylglycerophosphate (13-methyltetradecanoyl, iso-C15) -> Phosphatidylglycerol (13-methyltetradecanoyl, iso-C15) + phosphate | cytoplasm | 3.1.3.27 | KP700603_RS10570 or WP_004177266.1 or WP_004203878.1 or KP700603_RS14670 | -
isopentadecanoyl-CDPdiacylglycerol-serine O-phosphatidyltransferase | CDP-1,2-diisopentadecanoylglycerol (13-methyl-tetradecanoyl, iso-C15) + L-serine -> CMP + H+ + Phosphatidylserine (13-methyl-tetradecanoyl, iso-C15) | cytoplasm | 2.7.8.8 | KP700603_RS23625 | -
isopentadecanoyl-phosphatidylserine decarboxylase | H+ + Phosphatidylserine (13-methyl-tetradecanoyl, iso-C15) -> CO2 + Phosphatidylethanolamine (13-methyl-tetradecanoyl, iso-C15) | cytoplasm | 4.1.1.65 | WP_004206431.1 or KP700603_RS03875 | -
isohexadecanoyl-glycerol-3-phosphate O-acyltransferase | Glycerol 3-phosphate + H+ + fa6coa,Iso-C16:0 CoA Isohexadecanoyl-CoA -> 1-isohexadecanoyl-sn-glycerol 3-phosphate (14-methyl-pentadecanoyl, iso-C16) + CoA | cytoplasm | 2.3.1.15 | KP700603_RS04475 or WP_004205257.1 or (KP700603_RS08635 and KP700603_RS0126570) | -
isohexadecanoyl-1-acylglycerol-3-phosphate O-acyltransferase | 1-isohexadecanoyl-sn-glycerol 3-phosphate (14-methyl-pentadecanoyl, iso-C16) + fa6coa,Iso-C16:0 CoA Isohexadecanoyl-CoA -> CoA + H+ + 1,2-diisohexadecanoyl-sn-glycerol 3-phosphate (14-methyl-pentadecanoyl, iso-C16) | cytoplasm | 2.3.1.51 | KP700603_RS08775 or WP_004205223.1 | -
isohexadecanoyl-phosphatidate cytidylyltransferase | CTP + H+ + 1,2-diisohexadecanoyl-sn-glycerol 3-phosphate (14-methyl-pentadecanoyl, iso-C16) -> CDP-1,2-diisohexadecanoylglycerol (14-methyl-pentadecanoyl, iso-C16) + Diphosphate | cytoplasm | 2.7.7.41 | WP_004204449.1 or KP700603_RS12235 | -
isohexadecanoyl-CDPdiacylglycerolsn-glycerol-3-phosphate 3-phosphatidyltransferase | CDP-1,2-diisohexadecanoylglycerol (14-methyl-pentadecanoyl, iso-C16) + Glycerol 3-phosphate -> CMP + H+ + Phosphatidylglycerophosphate (14-methylpentadecanoyl, iso-C16) | cytoplasm | 2.7.8.5 | WP_004141115.1 or KP700603_RS16350 | -
isohexadecanoyl-Phosphatidylglycerophosphate phosphohydrolase | H2O + Phosphatidylglycerophosphate (14-methylpentadecanoyl, iso-C16) -> Phosphatidylglycerol (14-methylpentadecanoyl, iso-C16) + phosphate | cytoplasm | 3.1.3.27 | WP_004177266.1 or KP700603_RS10570 or KP700603_RS14670 or WP_004203878.1 | -
isohexadecanoyl-CDPdiacylglycerol-serine O-phosphatidyltransferase | CDP-1,2-diisohexadecanoylglycerol (14-methyl-pentadecanoyl, iso-C16) + L-serine -> CMP + H+ + Phosphatidylserine (14-methyl-pentadecanoyl, iso-C16) | cytoplasm | 2.7.8.8 | KP700603_RS23625 | -
isohexadecanoyl-phosphatidylserine decarboxylase | H+ + Phosphatidylserine (14-methyl-pentadecanoyl, iso-C16) -> CO2 + Phosphatidylethanolamine (14-methyl-pentadecanoyl, iso-C16) | cytoplasm | 4.1.1.65 | WP_004206431.1 or KP700603_RS03875 | -
isoheptadecanoyl-glycerol-3-phosphate O-acyltransferase | Glycerol 3-phosphate + fa11coa, Iso-C17:0 CoA Isoheptadecanoyl-CoA -> 1-isoheptadecanoyl-sn-glycerol 3-phosphate (15-methyl-hexadecanoyl, iso-C17) + CoA | cytoplasm | 2.3.1.15 | KP700603_RS04475 or WP_004205257.1 or (KP700603_RS0126570 and KP700603_RS08635) | -
isoheptadecanoyl-1-acylglycerol-3-phosphate O-acyltransferase | 1-isoheptadecanoyl-sn-glycerol 3-phosphate (15-methyl-hexadecanoyl, iso-C17) + fa11coa, Iso-C17:0 CoA Isoheptadecanoyl-CoA -> CoA + 1,2-diisoheptadecanoyl-sn-glycerol 3-phosphate (15-methyl-hexadecanoyl, iso-C17) | cytoplasm | 2.3.1.51 | WP_004205223.1 or KP700603_RS08775 | -
isoheptadecanoyl-phosphatidate cytidylyltransferase | CTP + H+ + 1,2-diisoheptadecanoyl-sn-glycerol 3-phosphate (15-methyl-hexadecanoyl, iso-C17) -> CDP-1,2-diisoheptadecanoylglycerol (15-methyl-hexadecanoyl, iso-C17) + Diphosphate | cytoplasm | 2.7.7.41 | WP_004204449.1 or KP700603_RS12235 | -
isoheptadecanoyl-CDPdiacylglycerolsn-glycerol-3-phosphate 3-phosphatidyltransferase | CDP-1,2-diisoheptadecanoylglycerol (15-methyl-hexadecanoyl, iso-C17) + Glycerol 3-phosphate -> CMP + H+ + Phosphatidylglycerophosphate (15-methyl-hexadecanoyl, iso-C17) | cytoplasm | 2.7.8.5 | WP_004141115.1 or KP700603_RS16350 | -
isoheptadecanoyl-Phosphatidylglycerophosphate phosphohydrolase | H2O + Phosphatidylglycerophosphate (15-methyl-hexadecanoyl, iso-C17) -> Phosphatidylglycerol (15-methyl-hexadecanoyl, iso-C17) + phosphate | cytoplasm | 3.1.3.27 | KP700603_RS10570 or WP_004177266.1 or WP_004203878.1 or KP700603_RS14670 | -
isoheptadecanoyl-CDPdiacylglycerol-serine O-phosphatidyltransferase | CDP-1,2-diisoheptadecanoylglycerol (15-methyl-hexadecanoyl, iso-C17) + L-serine -> CMP + H+ + Phosphatidylserine (15-methyl-hexadecanoyl, iso-C17) | cytoplasm | 2.7.8.8 | KP700603_RS23625 | -
isoheptadecanoyl-phosphatidylserine decarboxylase | H+ + Phosphatidylserine (15-methyl-hexadecanoyl, iso-C17) -> CO2 + Phosphatidylethanolamine (15-methyl-hexadecanoyl, iso-C17) | cytoplasm | 4.1.1.65 | WP_004206431.1 or KP700603_RS03875 | -
glycerol-3-phosphate dehydrogenase (NADP) | Glycerol 3-phosphate + NADP+ -> Dihydroxyacetone phosphate + H+ + NADPH | cytoplasm | 1.1.1.94 | KP700603_RS09615 or KP700603_RS09615 | -
glycerol-3-phosphate dehydrogenase (ubiquinone-8) | Glycerol 3-phosphate + Ubiquinone-8 -> Dihydroxyacetone phosphate + Ubiquinol-8 | cytoplasm | 1.1.99.5 | WP_004202136.1 | -
glycerol-3-phosphate dehydrogenase (menaquinone-8) | Glycerol 3-phosphate + Menaquinone 8 -> Dihydroxyacetone phosphate + Menaquinol 8 | cytoplasm | 1.1.99.5 | KP700603_RS22370 or ((WP_004201699.1 or KP700603_RS24080) and KP700603_RS24085) | -
glycerol-3-phosphate dehydrogenase (demethylmenaquinone-8) | 2-Demethylmenaquinone 8 + Glycerol 3-phosphate -> 2-Demethylmenaquinol 8 + Dihydroxyacetone phosphate | cytoplasm | 1.1.99.5 | KP700603_RS22370 or ((WP_004201699.1 or KP700603_RS24080) and KP700603_RS24085) | -
glycerol 3 phosphate dehydrogenase FAD irreversible | FAD + Glycerol 3-phosphate -> Dihydroxyacetone phosphate + FADH2 | cytoplasm | - | KP700603_RS24080 or WP_004201699.1 or KP700603_RS22370 or KP700603_RS24085 or WP_004202136.1 | -
Phosphatidylserine syntase (n-C14:0) | CDP-1,2-ditetradecanoylglycerol + L-serine -> CMP + H+ + phosphatidylserine (ditetradecanoyl, n-C14:0) | cytoplasm | 2.7.8.8 | KP700603_RS23625 | -
Phosphatidylserine decarboxylase (n-C14:0) | H+ + phosphatidylserine (ditetradecanoyl, n-C14:0) -> CO2 + phosphatidylethanolamine (ditetradecanoyl, n-C14:0) | cytoplasm | 4.1.1.65 | KP700603_RS03875 or WP_004206431.1 | -
N-Acyl-L-amino-acid amidohydrolase | N-Acyl-L-amino acid + H2O <-> R total + H+ + L-2-Amino acid | cytoplasm | - | WP_004201953.1 | -
6-carboxyhexanoate-CoA ligase | ATP + CoA + Pimelate -> AMP + Pimeloyl-CoA + Diphosphate | cytoplasm | 6.2.1.14 | - | -
Choline Phosphate Cytididyltransferase | choline phosphate(1-) + CTP + H+ -> CDPcholine + Diphosphate | cytoplasm | 2.7.7.15 | WP_071592560.1 | -
Choline-Phosphate Cytidylyltransferase | CTP + H+ + N-Trimethyl-2-aminoethylphosphonate -> CMP-N-trimethyl-2-aminoethylphosphonate + Diphosphate | cytoplasm | 2.7.7.15 | WP_071592560.1 | -
diacylglycerol kinase (n-C12:0) | 1,2-Diacyl-sn-glycerol (didodecanoyl, n-C12:0) + ATP -> ADP + H+ + 1,2-didodecanoyl-sn-glycerol 3-phosphate | cytoplasm | 2.7.1.107 | WP_004206290.1 or KP700603_RS04470 | -
diacylglycerol kinase (n-C14:0) | 1,2-Diacyl-sn-glycerol (ditetradecanoyl, n-C14:0) + ATP -> ADP + H+ + 1,2-ditetradecanoyl-sn-glycerol 3-phosphate | cytoplasm | 2.7.1.107 | KP700603_RS04470 or WP_004206290.1 | -
diacylglycerol kinase (n-C14:1) | 1,2-Diacyl-sn-glycerol (ditetradec-7-enoyl, n-C14:1) + ATP -> ADP + H+ + 1,2-ditetradec-7-enoyl-sn-glycerol 3-phosphate | cytoplasm | 2.7.1.107 | KP700603_RS04470 or WP_004206290.1 | -
diacylglycerol kinase (n-C16:0) | 1,2-Diacyl-sn-glycerol (dihexadecanoyl, n-C16:0) + ATP -> ADP + H+ + 1,2-dihexadecanoyl-sn-glycerol 3-phosphate | cytoplasm | 2.7.1.107 | KP700603_RS04470 or WP_004206290.1 | -
diacylglycerol kinase (n-C16:1) | 1,2-Diacyl-sn-glycerol (dihexadec-9-enoyl, n-C16:1) + ATP -> ADP + H+ + 1,2-dihexadec-9-enoyl-sn-glycerol 3-phosphate | cytoplasm | 2.7.1.107 | KP700603_RS04470 or WP_004206290.1 | -
diacylglycerol kinase (n-C18:0) | 1,2-Diacyl-sn-glycerol (dioctadecanoyl, n-C18:0) + ATP -> ADP + H+ + 1,2-dioctadecanoyl-sn-glycerol 3-phosphate | cytoplasm | 2.7.1.107 | WP_004206290.1 or KP700603_RS04470 | -
diacylglycerol kinase (n-C18:1) | 1,2-Diacyl-sn-glycerol (dioctadec-11-enoyl, n-C18:1) + ATP -> ADP + H+ + 1,2-dioctadec-11-enoyl-sn-glycerol 3-phosphate | cytoplasm | 2.7.1.107 | WP_004206290.1 or KP700603_RS04470 | -
Ethanolamine-Phosphate Cytidylyltransferase | (2-Aminoethyl)phosphonate + CTP + H+ -> CMP-2-aminoethylphosphonate + Diphosphate | cytoplasm | 2.7.7.14 | KP700603_RS20455 | -
Glycerophosphodiester Phosphodiesterase (Glycerophosphocholine) | sn-Glycero-3-phosphocholine + H2O -> Choline + Glycerol 3-phosphate + H+ | cytoplasm | 3.1.4.2, 3.1.4.46 | WP_004202117.1 or WP_004201693.1 or KP700603_RS11400 or WP_004204639.1 or KP700603_RS22450 or KP700603_RS24095 | -
Choline dehydrogenase (NADP) | Choline + NADP+ <-> betaine aldehyde + H+ + NADPH | cytoplasm | - | KP700603_RS17360 or WP_004205104.1 or KP700603_RS18290 or KP700603_RS10045 or KP700603_RS09290 or KP700603_RS19115 or KP700603_RS03275 or WP_004178400.1 | -
Phosphatidylcholine:Sterol O-Acyltransferase | cholesterol + Phosphatidylcholine -> lysophosphatidylcholine + cholesterol ester | cytoplasm | 2.3.1.43 | WP_004886112.1 or KP700603_RS19830 | -
Lysolecithin 2,3-acylmutase | 2-Acyl-Sn-Glycero-3-Phosphocholine <-> lysophosphatidylcholine | cytoplasm | - | KP700603_RS05000 or WP_004206179.1 | -
anteisoheptadecanoyl-Diacylglycerol kinase | 1,2-Dianteisoheptadecanoyl-sn-glycerol + ATP -> ADP + H+ + 1,2-dianteisoheptadecanoyl-sn-glycerol 3-phosphate (14-methyl-hexadecanoyl, anteiso-C17) | cytoplasm | 2.7.1.107 | KP700603_RS04470 or WP_004206290.1 | -
anteisopentadecanoyl-Diacylglycerol kinase | 1,2-Dianteisopentadecanoyl-sn-glycerol + ATP -> ADP + H+ + 1,2-dianteisopentadecanoyl-sn-glycerol 3-phosphate (12-methyl-tetradecanoyl, anteiso-C15) | cytoplasm | 2.7.1.107 | WP_004206290.1 or KP700603_RS04470 | -
isoheptadecanoyl-Diacylglycerol kinase | 1,2-Diisoheptadecanoyl-sn-glycerol + ATP -> ADP + H+ + 1,2-diisoheptadecanoyl-sn-glycerol 3-phosphate (15-methyl-hexadecanoyl, iso-C17) | cytoplasm | 2.7.1.107 | KP700603_RS04470 or WP_004206290.1 | -
isohexadecanoyl-Diacylglycerol kinase | 1,2-Diisohexadecanoyl-sn-glycerol + ATP -> ADP + H+ + 1,2-diisohexadecanoyl-sn-glycerol 3-phosphate (14-methyl-pentadecanoyl, iso-C16) | cytoplasm | 2.7.1.107 | KP700603_RS04470 or WP_004206290.1 | -
isopentadecanoyl-Diacylglycerol kinase | 1,2-Diisopentadecanoyl-sn-glycerol + ATP -> ADP + H+ + 1,2-diisopentadecanoyl-sn-glycerol 3-phosphate (13-methyl-tetradecanoyl, iso-C15) | cytoplasm | 2.7.1.107 | KP700603_RS04470 or WP_004206290.1 | -
isotetradecanoyl-Diacylglycerol kinase | 1,2-Diisotetradecanoyl-sn-glycerol + ATP -> ADP + H+ + 1,2-diisotetradecanoyl-sn-glycerol 3-phosphate (12-methyl-tridecanoyl, iso-C14) | cytoplasm | 2.7.1.107 | WP_004206290.1 or KP700603_RS04470 | -
Lysophospholipase L1 (2-acylglycerophosphoethanolamine, n-C12:0) | 1-Acyl-sn-glycero-3-phosphoethanolamine (n-C12:0) + H2O -> laurate + sn-Glycero-3-phosphoethanolamine + H+ | cytoplasm | 3.1.1.5 | WP_004203503.1 or WP_004886768.1 or KP700603_RS02500 | -
Glycerophosphodiester phosphodiesterase (Glycerophosphoethanolamine) | sn-Glycero-3-phosphoethanolamine + H2O -> Ethanolamine + Glycerol 3-phosphate + H+ | cytoplasm | 3.1.4.46 | WP_004204639.1 or KP700603_RS11400 or KP700603_RS22450 or WP_004201693.1 or WP_004202117.1 or KP700603_RS24095 | -
Lysophospholipase L1 (2-acylglycerophosphoethanolamine, n-C14:0) | 1-Acyl-sn-glycero-3-phosphoethanolamine (n-C14:0) + H2O -> sn-Glycero-3-phosphoethanolamine + H+ + tetradecanoate (n-C14:0) | cytoplasm | 3.1.1.5 | WP_004203503.1 or WP_004886768.1 or KP700603_RS02500 | -
Lysophospholipase L1 (2-acylglycerophosphoethanolamine, n-C14:1) | 1-Acyl-sn-glycero-3-phosphoethanolamine (n-C14:1) + H2O -> sn-Glycero-3-phosphoethanolamine + H+ + tetradecenoate (n-C14:1) | cytoplasm | 3.1.1.5 | WP_004203503.1 or KP700603_RS02500 or WP_004886768.1 | -
Lysophospholipase L1 (2-acylglycerophosphoethanolamine, n-C16:0) | 1-Acyl-sn-glycero-3-phosphoethanolamine (n-C16:0) + H2O -> sn-Glycero-3-phosphoethanolamine + H+ + Hexadecanoate (n-C16:0) | cytoplasm | 3.1.1.5 | WP_004203503.1 or KP700603_RS02500 or WP_004886768.1 | -
Lysophospholipase L1 (2-acylglycerophosphoethanolamine, n-C16:1) | 1-Acyl-sn-glycero-3-phosphoethanolamine (n-C16:1) + H2O -> sn-Glycero-3-phosphoethanolamine + H+ + Hexadecenoate (n-C16:1) | cytoplasm | 3.1.1.5 | WP_004203503.1 or WP_004886768.1 or KP700603_RS02500 | -
Lysophospholipase L1 (2-acylglycerophosphoethanolamine, n-C18:0) | 1-Acyl-sn-glycero-3-phosphoethanolamine (n-C18:0) + H2O -> sn-Glycero-3-phosphoethanolamine + H+ + octadecanoate (n-C18:0) | cytoplasm | 3.1.1.5 | WP_004203503.1 or KP700603_RS02500 or WP_004886768.1 | -
Lysophospholipase L1 (2-acylglycerophosphoethanolamine, n-C18:1) | 1-Acyl-sn-glycero-3-phosphoethanolamine (n-C18:1) + H2O -> sn-Glycero-3-phosphoethanolamine + H+ + octadecenoate (n-C18:1) | cytoplasm | 3.1.1.5 | WP_004203503.1 or KP700603_RS02500 or WP_004886768.1 | -
Lysophospholipase L1 (2-acylglycerophosphoglycerol, n-C12:0) | 1-Acyl-sn-glycero-3-phosphoglycerol (n-C12:0) + H2O -> laurate + Glycerophosphoglycerol + H+ | cytoplasm | 3.1.1.5 | WP_004203503.1 or WP_004886768.1 or KP700603_RS02500 | -
Glycerophosphodiester phosphodiesterase (Glycerophosphoglycerol) | Glycerophosphoglycerol + H2O -> Glycerol 3-phosphate + Glycerol + H+ | cytoplasm | 3.1.4.46 | WP_004202117.1 or WP_004201693.1 or KP700603_RS22450 or KP700603_RS11400 or WP_004204639.1 or KP700603_RS24095 | -
Lysophospholipase L1 (2-acylglycerophosphoglycerol, n-C14:0) | 1-Acyl-sn-glycero-3-phosphoglycerol (n-C14:0) + H2O -> Glycerophosphoglycerol + H+ + tetradecanoate (n-C14:0) | cytoplasm | 3.1.1.5 | WP_004203503.1 or WP_004886768.1 or KP700603_RS02500 | -
Lysophospholipase L1 (2-acylglycerophosphoglycerol, n-C14:1) | 1-Acyl-sn-glycero-3-phosphoglycerol (n-C14:1) + H2O -> Glycerophosphoglycerol + H+ + tetradecenoate (n-C14:1) | cytoplasm | 3.1.1.5 | WP_004203503.1 or KP700603_RS02500 or WP_004886768.1 | -
Lysophospholipase L1 (2-acylglycerophosphoglycerol, n-C16:0) | 1-Acyl-sn-glycero-3-phosphoglycerol (n-C16:0) + H2O -> Glycerophosphoglycerol + H+ + Hexadecanoate (n-C16:0) | cytoplasm | 3.1.1.5 | WP_004203503.1 or WP_004886768.1 or KP700603_RS02500 | -
Lysophospholipase L1 (2-acylglycerophosphoglycerol, n-C16:1) | 1-Acyl-sn-glycero-3-phosphoglycerol (n-C16:1) + H2O -> Glycerophosphoglycerol + H+ + Hexadecenoate (n-C16:1) | cytoplasm | 3.1.1.5 | WP_004203503.1 or WP_004886768.1 or KP700603_RS02500 | -
Lysophospholipase L1 (2-acylglycerophosphoglycerol, n-C18:0) | 1-Acyl-sn-glycero-3-phosphoglycerol (n-C18:0) + H2O -> Glycerophosphoglycerol + H+ + octadecanoate (n-C18:0) | cytoplasm | 3.1.1.5 | WP_004203503.1 or KP700603_RS02500 or WP_004886768.1 | -
Lysophospholipase L1 (2-acylglycerophosphoglycerol, n-C18:1) | 1-Acyl-sn-glycero-3-phosphoglycerol (n-C18:1) + H2O -> Glycerophosphoglycerol + H+ + octadecenoate (n-C18:1) | cytoplasm | 3.1.1.5 | WP_004203503.1 or KP700603_RS02500 or WP_004886768.1 | -
Lysophospholipase L2 (2-acylglycerophosphotidate, n-C12:0) | 2-dodecanoyl-sn-glycerol 3-phosphate + H2O -> laurate + Glycerol 3-phosphate + 2 H+ | cytoplasm | 3.1.1.5 | WP_004203503.1 or WP_004886768.1 or KP700603_RS02500 | -
Lysophospholipase L2 (2-acylglycerophosphotidate, n-C14:0) | 2-tetradecanoyl-sn-glycerol 3-phosphate + H2O -> Glycerol 3-phosphate + 2 H+ + tetradecanoate (n-C14:0) | cytoplasm | 3.1.1.5 | WP_004203503.1 or KP700603_RS02500 or WP_004886768.1 | -
Lysophospholipase L2 (2-acylglycerophosphotidate, n-C14:1) | 2-tetradec-7-enoyl-sn-glycerol 3-phosphate + H2O -> Glycerol 3-phosphate + 2 H+ + tetradecenoate (n-C14:1) | cytoplasm | 3.1.1.5 | WP_004203503.1 or WP_004886768.1 or KP700603_RS02500 | -
Lysophospholipase L2 (2-acylglycerophosphotidate, n-C16:0) | 2-hexadecanoyl-sn-glycerol 3-phosphate + H2O -> Glycerol 3-phosphate + 2 H+ + Hexadecanoate (n-C16:0) | cytoplasm | 3.1.1.5 | WP_004203503.1 or WP_004886768.1 or KP700603_RS02500 | -
Lysophospholipase L2 (2-acylglycerophosphotidate, n-C16:1) | 2-hexadec-9-enoyl-sn-glycerol 3-phosphate + H2O -> Glycerol 3-phosphate + 2 H+ + Hexadecenoate (n-C16:1) | cytoplasm | 3.1.1.5 | WP_004203503.1 or WP_004886768.1 or KP700603_RS02500 | -
Lysophospholipase L2 (2-acylglycerophosphotidate, n-C18:0) | 2-octadecanoyl-sn-glycerol 3-phosphate + H2O -> Glycerol 3-phosphate + 2 H+ + octadecanoate (n-C18:0) | cytoplasm | 3.1.1.5 | WP_004203503.1 or WP_004886768.1 or KP700603_RS02500 | -
Lysophospholipase L2 (2-acylglycerophosphotidate, n-C18:1) | 2-octadec-11-enoyl-sn-glycerol 3-phosphate + H2O -> Glycerol 3-phosphate + 2 H+ + octadecenoate (n-C18:1) | cytoplasm | 3.1.1.5 | WP_004203503.1 or KP700603_RS02500 or WP_004886768.1 | -
Lysophospholipase L2 (2-acylglycerophosphoethanolamine, n-C12:0) | 2-Acyl-sn-glycero-3-phosphoethanolamine (n-C12:0) + H2O -> laurate + sn-Glycero-3-phosphoethanolamine + H+ | cytoplasm | 3.1.1.5 | WP_004203503.1 or KP700603_RS02500 or WP_004886768.1 | -
Lysophospholipase L2 (2-acylglycerophosphoethanolamine, n-C14:0) | 2-Acyl-sn-glycero-3-phosphoethanolamine (n-C14:0) + H2O -> sn-Glycero-3-phosphoethanolamine + H+ + tetradecanoate (n-C14:0) | cytoplasm | 3.1.1.5 | WP_004203503.1 or KP700603_RS02500 or WP_004886768.1 | -
Lysophospholipase L2 (2-acylglycerophosphoethanolamine, n-C14:1) | 2-Acyl-sn-glycero-3-phosphoethanolamine (n-C14:1) + H2O -> sn-Glycero-3-phosphoethanolamine + H+ + tetradecenoate (n-C14:1) | cytoplasm | 3.1.1.5 | WP_004203503.1 or KP700603_RS02500 or WP_004886768.1 | -
Lysophospholipase L2 (2-acylglycerophosphoethanolamine, n-C16:0) | 2-Acyl-sn-glycero-3-phosphoethanolamine (n-C16:0) + H2O -> sn-Glycero-3-phosphoethanolamine + H+ + Hexadecanoate (n-C16:0) | cytoplasm | 3.1.1.5 | WP_004203503.1 or WP_004886768.1 or KP700603_RS02500 | -
Lysophospholipase L2 (2-acylglycerophosphoethanolamine, n-C16:1) | 2-Acyl-sn-glycero-3-phosphoethanolamine (n-C16:1) + H2O -> sn-Glycero-3-phosphoethanolamine + H+ + Hexadecenoate (n-C16:1) | cytoplasm | 3.1.1.5 | WP_004203503.1 or WP_004886768.1 or KP700603_RS02500 | -
Lysophospholipase L2 (2-acylglycerophosphoethanolamine, n-C18:0) | 2-Acyl-sn-glycero-3-phosphoethanolamine (n-C18:0) + H2O -> sn-Glycero-3-phosphoethanolamine + H+ + octadecanoate (n-C18:0) | cytoplasm | 3.1.1.5 | WP_004203503.1 or WP_004886768.1 or KP700603_RS02500 | -
Lysophospholipase L2 (2-acylglycerophosphoethanolamine, n-C18:1) | 2-Acyl-sn-glycero-3-phosphoethanolamine (n-C18:1) + H2O -> sn-Glycero-3-phosphoethanolamine + H+ + octadecenoate (n-C18:1) | cytoplasm | 3.1.1.5 | WP_004203503.1 or WP_004886768.1 or KP700603_RS02500 | -
Lysophospholipase L2 (2-acylglycerophosphoglycerol, n-C12:0) | 2-Acyl-sn-glycero-3-phosphoglycerol (n-C12:0) + H2O -> laurate + Glycerophosphoglycerol + H+ | cytoplasm | 3.1.1.5 | WP_004203503.1 or KP700603_RS02500 or WP_004886768.1 | -
Lysophospholipase L2 (2-acylglycerophosphoglycerol, n-C14:0) | 2-Acyl-sn-glycero-3-phosphoglycerol (n-C14:0) + H2O -> Glycerophosphoglycerol + H+ + tetradecanoate (n-C14:0) | cytoplasm | 3.1.1.5 | WP_004203503.1 or WP_004886768.1 or KP700603_RS02500 | -
Lysophospholipase L2 (2-acylglycerophosphoglycerol, n-C14:1) | 2-Acyl-sn-glycero-3-phosphoglycerol (n-C14:1) + H2O -> Glycerophosphoglycerol + H+ + tetradecenoate (n-C14:1) | cytoplasm | 3.1.1.5 | WP_004203503.1 or WP_004886768.1 or KP700603_RS02500 | -
Lysophospholipase L2 (2-acylglycerophosphoglycerol, n-C16:0) | 2-Acyl-sn-glycero-3-phosphoglycerol (n-C16:0) + H2O -> Glycerophosphoglycerol + H+ + Hexadecanoate (n-C16:0) | cytoplasm | 3.1.1.5 | WP_004203503.1 or WP_004886768.1 or KP700603_RS02500 | -
Lysophospholipase L2 (2-acylglycerophosphoglycerol, n-C16:1) | 2-Acyl-sn-glycero-3-phosphoglycerol (n-C16:1) + H2O -> Glycerophosphoglycerol + H+ + Hexadecenoate (n-C16:1) | cytoplasm | 3.1.1.5 | WP_004203503.1 or WP_004886768.1 or KP700603_RS02500 | -
Lysophospholipase L2 (2-acylglycerophosphoglycerol, n-C18:0) | 2-Acyl-sn-glycero-3-phosphoglycerol (n-C18:0) + H2O -> Glycerophosphoglycerol + H+ + octadecanoate (n-C18:0) | cytoplasm | 3.1.1.5 | WP_004203503.1 or WP_004886768.1 or KP700603_RS02500 | -
Lysophospholipase L2 (2-acylglycerophosphoglycerol, n-C18:1) | 2-Acyl-sn-glycero-3-phosphoglycerol (n-C18:1) + H2O -> Glycerophosphoglycerol + H+ + octadecenoate (n-C18:1) | cytoplasm | 3.1.1.5 | WP_004203503.1 or WP_004886768.1 or KP700603_RS02500 | -
Serine-phosphoethanolamine ethanolaminephosphohydrolase | H2O + Serine phosphoethanolamine <-> O-phosphonatoethanaminium(1-) + H+ + L-serine | cytoplasm | - | KP700603_RS08725 or KP700603_RS03290 | -
Phosphoethanolamine Cytidyltransferase | CTP + O-phosphonatoethanaminium(1-) + H+ -> CDP-ethanolamine(1-) + Diphosphate | cytoplasm | 2.7.7.14 | KP700603_RS20455 | -
Alkyl Acylglycerol Phosphoethanolamine Transferase | 1-alkyl 2-acylglycerol + CDP-ethanolamine(1-) + H+ -> 1-alkyl 2-acylglycerol 3-phosphoethanolamine + CMP + H2O | cytoplasm | - | KP700603_RS12730 or WP_004204335.1 | -
S-Adenosyl-L-Methionine:Ethanolamine-Phosphate N-Methyltransferase | S-Adenosyl-L-methionine + O-phosphonatoethanaminium(1-) <-> N-methylethanolaminium phosphate(1-) + S-Adenosyl-L-homocysteine + H+ | cytoplasm | 2.1.1.103 | WP_004886808.1 | -
CTP:N-methylethanolamine-phosphate cytidylyltransferase | N-methylethanolaminium phosphate(1-) + CTP + H+ <-> CDP-N-methylethanolamine + Diphosphate | cytoplasm | - | WP_004205593.1 or KP700603_RS07335 | -

Subsystem: Glycerophospholipid metabolism